Organism: Rattus norvegicus
Category: Metabolic

Reactions and transport
1. NADH + Dihydroxyacetone phosphate + Hydrogen Ion => NAD + Glycerol 3-phosphate; catalysed by Glycerol-3-phosphate dehydrogenase [NAD(+)], cytoplasmic (Gpd1l)
2. Eicosadienoyl-CoA + Glycerol 3-phosphate => Coenzyme A + LPA(20:2(11Z,14Z)/0:0); catalysed by Glycerol-3-phosphate acyltransferase 2, mitochondrial (Gpat2)
3. Transport: LPA(20:2(11Z,14Z)/0:0) [Mitochondrial Outer Membrane] => LPA(20:2(11Z,14Z)/0:0) [Endoplasmic Reticulum Membrane]
4. Meadoyl-CoA + LPA(20:2(11Z,14Z)/0:0) => Coenzyme A + PA(20:2(11Z,14Z)/20:3(5Z,8Z,11Z)); catalysed by 1-acylglycerol-3-phosphate O-acyltransferase 1
5. Water + PA(20:2(11Z,14Z)/20:3(5Z,8Z,11Z)) => DG(20:2(11Z,14Z)/20:3(5Z,8Z,11Z)/0:0) + Phosphate; catalysed by Lipin 2
6. DG(20:2(11Z,14Z)/20:3(5Z,8Z,11Z)/0:0) + Erucoyl-CoA => Coenzyme A + TG(20:2(11Z,14Z)/20:3(5Z,8Z,11Z)/22:1(13Z)); catalysed by Diacylglycerol O-acyltransferase (Dgat1)

Linked pathways
Glycolysis via Dihydroxyacetone phosphate

Proteins
Glycerol-3-phosphate dehydrogenase [NAD(+)] (Gpd1l, D3ZAP9); Glycerol-3-phosphate acyltransferase 2, mitochondrial (Gpat2, D3ZI76); 1-acylglycerol-3-phosphate O-acyltransferase 1; Lipin 2; Diacylglycerol O-acyltransferase 1 (Dgat1, Q9ERM3)

Metabolites
Coenzyme A; DG(20:2(11Z,14Z)/20:3(5Z,8Z,11Z)/0:0); Dihydroxyacetone phosphate; Eicosadienoyl-CoA; Erucoyl-CoA; Glycerol 3-phosphate; Hydrogen Ion; LPA(20:2(11Z,14Z)/0:0); Meadoyl-CoA; NAD; NADH; PA(20:2(11Z,14Z)/20:3(5Z,8Z,11Z)); Phosphate; TG(20:2(11Z,14Z)/20:3(5Z,8Z,11Z)/22:1(13Z)); Water

Summary
A triglyceride (TG, triacylglycerol, TAG, or triacylglyceride) is an ester derived from glycerol and three fatty acids. Triglycerides are the main constituents of body fat in humans and other animals, as well as vegetable fat. They are also present in the blood to enable the bidirectional transference of adipose fat and blood glucose from the liver, and are a major component of human skin oils (Wikipedia). De novo biosynthesis of triglycerides is also known as the phosphatidic acid pathway, and it is mainly associated with the liver and adipose tissue. All membrane-localized enzymes are coloured dark green in the image. First, dihydroxyacetone phosphate (or glycerone phosphate) from glycolysis is used by the cytosolic enzyme glycerol-3-phosphate dehydrogenase [NAD(+)] to synthesize sn-glycerol 3-phosphate. Second, the mitochondrial outer membrane enzyme glycerol-3-phosphate acyltransferase esterifies an acyl-group to the sn-1 position of sn-glycerol 3-phosphate to form 1-acyl-sn-glycerol 3-phosphate (lysophosphatidic acid or LPA). The next three steps are localized to the endoplasmic reticulum membrane. The enzyme 1-acyl-sn-glycerol-3-phosphate acyltransferase converts LPA into phosphatidic acid (1,2-diacyl-sn-glycerol 3-phosphate) by esterifying an acyl-group to the sn-2 position of the glycerol backbone. Next, magnesium-dependent phosphatidate phosphatase catalyzes the conversion of phosphatidic acid into diacylglycerol. Last, the enzyme diacylglycerol O-acyltransferase synthesizes triacylglycerol from diacylglycerol and a fatty acyl-CoA.

Pathway: De Novo Triacylglycerol Biosynthesis TG(20:2(11Z,14Z)/20:3(5Z,8Z,11Z)/22:1(13Z)) (SMP0091766, PW092787)